One subsystem of 1496.6008 (emmamglass/ProbioticsAndWomensHealth), a genome-scale metabolic model of Clostridioides difficile: 10 reactions and 11 genes.
The model file names no subsystems; reactions are grouped by the subsystem or pathway that their identifiers have in BiGG, VMH, KEGG or MetaCyc, so a group may be only a fragment of its pathway.
The model names genes by KEGG entries, such as lrs:PX52LOC_04805. These are probably homologs, not this organism's own genes.

reaction | equation | compartment | EC | gene rule | PMID
3-Indoleacetonitrile aminohydrolase | 3-Indoleacetonitrile + 2 H2O <=> Indoleacetate + NH3 | cytosol | 3.5.5.1 | lrs:PX52LOC_04805 or cdf:CD630_28420 | -
Indole-3-acetaldehyde:NAD+ oxidoreductase | Indoleacetaldehyde + H2O + NAD <=> NADH + 2 H+ + Indoleacetate | cytosol | 1.2.1.3 | cdf:CD630_22060 | -
5-Hydroxyindoleacetaldehyde:NAD+ oxidoreductase | 5-Hydroxyindoleacetaldehyde + H2O + NAD <=> 5-Hydroxyindoleacetate + NADH + 2 H+ | cytosol | 1.2.1.3 | cdf:CD630_22060 | -
Hydorogen-peroxide:hydrogen-peroxide oxidoreductase | 2 3-Hydroxyanthranilate + 4 O2 => 2 O2- + Cinnavalininate + 2 H2O2 + 2 H+ | cytosol | 1.11.1.21, 1.11.1.6 | rsa:RSal33209_0845 | -
Acetyl-CoA:aralkylamine N-acetyltransferase | Serotonin + Acetyl-CoA => N-Acetylserotonin + CoA + H+ | cytosol | 2.3.1.87 | pprf:DPRO_3122 | -
2-Aminomuconate Aminohydrolase | o-Aminomuconate + H2O => 4-Oxalocrotonate + NH3 | cytosol | 3.5.99.5 | mau:Micau_4936 or sufl:FIL70_14010 | -
Indole Acetamide Hydrolase | Indole-3-acetamide + H2O => NH3 + Indoleacetate | cytosol | 3.5.1.4 | vei:Veis_0353 or lagg:B0E33_10030 or fbt:D770_25305 | -
Arylformamidase | N-Formylkynurenine + H2O <=> L-Kynurenine + Formate + H+ | cytosol | 3.5.1.9 | pdc:CDIF630_02175 | -
Aryl-formylamine amidohydrolase | 5-Hydroxy-N-formylkynurenine + H2O <=> 5-Hydroxykynurenine + Formate + H+ | cytosol | 3.5.1.9 | pdc:CDIF630_02175 | -
N-Formylanthranilate amidohydrolase | Formylanthranilate + H2O <=> Formate + H+ + Anthranilate | cytosol | 3.5.1.9 | pdc:CDIF630_02175 | -

Subsystem: Tryptophan metabolism